1167628.4 (emmamglass/ProbioticsAndWomensHealth): Starch and sucrose metabolism
Organism: Actinomyces massiliensis 4401292
18 reactions and 30 genes.
The model file names no subsystems; reactions are grouped by the subsystem or pathway that their identifiers have in BiGG, VMH, KEGG or MetaCyc, so a group may be only a fragment of its pathway.
Identifiers like now:GBF35_11770 are KEGG genes, often of other species, which seem to stand in for this genome's matching genes.

- D-Glucoside + H2O <-> ROH + D-Glucose in the cytosol. D-Glucoside glucohydrolase (EC 3.2.1.21), encoded by now:GBF35_11770 or lxy:O159_27230 or actz:CWT12_09785 or mfol:DXT68_14260 or noa:BKM31_32915.
- CELB + H2O <-> 2 beta-D-Glucose in the cytosol. Cellobiose Glucohydrolase (EC 3.2.1.21), encoded by now:GBF35_11770 or lxy:O159_27230 or actz:CWT12_09785 or mfol:DXT68_14260 or noa:BKM31_32915.
- Brachiose + H2O <-> beta-D-Glucose + ALPHA-D-GLUCOSE in the cytosol. Isomaltose 6-alpha-D-glucanohydrolase (EC 3.2.1.10), encoded by ahw:NCTC11636_02513.
- H2O + Maltose <-> 2 ALPHA-D-GLUCOSE in the cytosol. maltose glucohydrolase (EC 3.2.1.20), encoded by ahw:NCTC11636_00606 or acq:AM609_13575 or gwc:GWCH70_0704 or sna:Snas_3307 or ane:AN27039_2097 or saca:FFV09_16835.
- H2O + Sucrose <-> FRUCTOSE + ALPHA-D-GLUCOSE in the cytosol. R06088 (EC 3.2.1.20, 3.2.1.26, 3.2.1.48), encoded by ahw:NCTC11636_00606 or acq:AM609_13575 or gwc:GWCH70_0704 or ard:AXF14_09590 or acq:AM609_07765 or sna:Snas_3307 or ane:AN27039_2097 or saca:FFV09_16835.
- ADPglucose + ALPHA-D-GLUCOSE <-> ADP + TRHL in the cytosol. ADP-glucose: D-glucose 1-alpha-D-glucosyltransferase (EC 2.4.1.245), encoded by ahw:NCTC11636_01420.
- TRHL + Protein N-pros-phosphohistidine <-> Trehalose 6-phosphate + Protein histidine in the cytosol. rxn11965 (EC 2.7.1.69), encoded by acq:AM609_03160.
- H2O + Trehalose 6-phosphate <-> ALPHA-D-GLUCOSE + 6-O-phosphonato-alpha-D-glucopyranose in the cytosol. Alpha,Alpha-Trehalose-6-Phosphate Phosphoglucohydrolase (EC 3.2.1.122), encoded by actz:CWT12_08280.
- Maltose + Protein N-pros-phosphohistidine <-> maltose-6-phosphate + Protein histidine in the cytosol. Protein-N(pai)-phosphohistidine:sugar N(pai)-phosphotransferase (EC 2.7.1.69), encoded by acq:AM609_03160.
- Sucrose + Protein N-pros-phosphohistidine <-> 6-Phosphosucrose + Protein histidine in the cytosol. R06212 (EC 2.7.1.69), encoded by soi:I872_08400 or asla:NCTC11923_01902 or selt:BCS37_03630.
- H2O + 6-Phosphosucrose <-> D-glucose-6-phosphate + D-Fructose in the cytosol. Beta-Fructofuranosidase (EC 3.2.1.26), encoded by ard:AXF14_09590 or acq:AM609_07765.
- Maltose <-> TRHL in the cytosol. Maltose alpha-D-glucosylmutase (EC 5.4.99.16), encoded by ane:AN27039_2003.
- ATP + FRUCTOSE <-> ADP + H+ + 6-O-phosphonato-beta-D-fructofuranose in the cytosol. Hexokinase (EC 2.7.1.1, 2.7.1.4), encoded by ahw:NCTC11636_02214.
- UDPglucuronate <-> UDPgalacturonate in the cytosol. UDP glucuronic epimerase (EC 5.1.3.6), encoded by deo:CAY53_10930.
- Amylose + Glucose-1-phosphate <-> Phosphate + Starch in the cytosol. 1,4-alpha-D-Glucan:orthophosphate alpha-D-glucosyltransferase (EC 2.4.1.1), encoded by ard:AXF14_04000 or actz:CWT12_03520 or actc:CHIBA101_0107 or ard:AXF14_00835.
- ATP + Maltose <-> 4-O-alpha-D-glucopyranosyl-1-O-phosphonato-alpha-D-glucopyranose + ADP + H+ in the cytosol. ATP:alpha-maltose 1-phosphotransferase (EC 2.7.1.175), encoded by asla:NCTC11923_01353.
- beta-D-Glucose 1-phosphate <-> beta-D-Glucose 6-phosphate in the cytosol. beta-D-Glucose 1-phosphate 1,6-phosphomutase (EC 5.4.2.6), encoded by tau:Tola_2149.
- ATP + Glucose-1-phosphate -> PPi + ADPglucose in the cytosol. Adenosine Diphosphate Glucose Pyrophosphorylase (EC 2.7.7.27), encoded by asla:NCTC11923_01680.

Genes: now:GBF35_11770, lxy:O159_27230, actz:CWT12_09785, mfol:DXT68_14260, noa:BKM31_32915, deo:CAY53_10930, acq:AM609_03160, ahw:NCTC11636_00606, acq:AM609_13575, gwc:GWCH70_0704, sna:Snas_3307, ane:AN27039_2097, saca:FFV09_16835, ard:AXF14_09590, acq:AM609_07765, ard:AXF14_04000, actz:CWT12_03520, actc:CHIBA101_0107, ard:AXF14_00835, ane:AN27039_2003, soi:I872_08400, asla:NCTC11923_01902, selt:BCS37_03630, asla:NCTC11923_01353, ahw:NCTC11636_02513, ahw:NCTC11636_01420, actz:CWT12_08280, tau:Tola_2149, asla:NCTC11923_01680, ahw:NCTC11636_02214